# Lipoic acid metabolism - Bifidobacterium bifidum PRL2010
KEGG pathway bbp00785
Organism: Bifidobacterium bifidum PRL2010 (Prokaryotes > Bacteria > Actinomycetota > Bifidobacterium)
The steps and any description are KEGG's general ones. This genome's genes are matched to them by orthology.
Class: Metabolism > Metabolism of cofactors and vitamins

## Reactions
Enzyme N6-(dihydrolipoyl)lysine <=> Enzyme N6-(lipoyl)lysine. Enzyme N6-(dihydrolipoyl)lysine + NAD+ <=> Enzyme N6-(lipoyl)lysine + NADH + H+ (R07618, EC 1.8.1.4). Catalysed by dihydrolipoyl dehydrogenase: pdhD (BBPR_0690).
Dihydrolipoylprotein <=> Lipoylprotein. Dihydrolipoylprotein + NAD+ <=> Lipoylprotein + NADH + H+ (R03815, EC 1.8.1.4). Catalysed by dihydrolipoyl dehydrogenase: pdhD.
(R)-Lipoate => Lipoyl-AMP. ATP + (R)-Lipoate <=> Diphosphate + Lipoyl-AMP (R07770, EC 6.3.1.20). Catalysed by lipoate---protein ligase: lplA (BBPR_0399).
Octanoic acid => [Lipoyl-carrier protein E2]-N6-octanoyl-L-lysine. ATP + Octanoic acid + Lipoyl-carrier protein E2 <=> [Lipoyl-carrier protein E2]-N6-octanoyl-L-lysine + AMP + Diphosphate (R12429, EC 6.3.1.20). Catalysed by lipoate---protein ligase: lplA.
(R)-Lipoate => Lipoylprotein. ATP + (R)-Lipoate + Glycine cleavage system H <=> Lipoylprotein + AMP + Diphosphate (R12433, EC 6.3.1.20). Catalysed by lipoate---protein ligase: lplA.
Dihydrolipoate => Dihydrolipoyl-AMP. ATP + Dihydrolipoate <=> Dihydrolipoyl-AMP + Diphosphate (R12434). Catalysed by lipoate---protein ligase: lplA.
(R)-Lipoate => Enzyme N6-(lipoyl)lysine. ATP + (R)-Lipoate + Lipoyl-carrier protein E2 <=> Enzyme N6-(lipoyl)lysine + AMP + Diphosphate (R12449, EC 6.3.1.20). Catalysed by lipoate---protein ligase: lplA.

## Other genes on the map
gcvH (BBPR_0393): GcvH Glycine cleavage system H protein [K02437]
